Cardiolipin Biosynthesis CL(i-13:0/i-21:0/i-18:0/18:2(9Z,11Z)) (SMP0060055, PW061001)

Organism: Homo sapiens
Category: Disease

Reactions and transport
1. NADH + Dihydroxyacetone phosphate + Hydrogen Ion => NAD + Glycerol 3-phosphate; enzyme: Glycerol-3-phosphate dehydrogenase [NAD(+)], cytoplasmic (GPD1)
2. Isotridecanoyl-CoA + Glycerol 3-phosphate => Coenzyme A + LPA(i-13:0/0:0); enzyme: Glycerol-3-phosphate acyltransferase 1, mitochondrial (GPAM)
3. LPA(i-13:0/0:0) + Isoheneicosanoyl-CoA => Coenzyme A + PA(i-13:0/i-21:0); enzyme: 1-acyl-sn-glycerol-3-phosphate acyltransferase epsilon (AGPAT5)
4. Cytidine triphosphate + PA(i-13:0/i-21:0) => CDP-DG(i-13:0/i-21:0) + Pyrophosphate; enzyme: Phosphatidate cytidylyltransferase 2 (CDS2); EC 2.7.7.41
5. CDP-DG(i-13:0/i-21:0) + Glycerol 3-phosphate => Cytidine monophosphate + PGP(i-13:0/i-21:0); enzyme: CDP-diacylglycerol--glycerol-3-phosphate 3-phosphatidyltransferase, mitochondrial (PGS1); EC 2.7.8.5
6. PGP(i-13:0/i-21:0) + Water => PG(i-13:0/i-21:0) + Phosphate; enzyme: Phosphatidylglycerophosphatase and protein-tyrosine phosphatase 1 (PTPMT1)
7. PG(i-13:0/i-21:0) + CDP-DG(i-18:0/18:2(9Z,11Z)) => Cytidine monophosphate + CL(i-13:0/i-21:0/i-18:0/18:2(9Z,11Z)); enzyme: Cardiolipin synthase (CRLS1)

Linked pathways
Glycolysis via Dihydroxyacetone phosphate

Proteins
Phosphatidate cytidylyltransferase 2 (CDS2, O95674); Cardiolipin synthase (CRLS1, Q9UJA2); CDP-diacylglycerol--glycerol-3-phosphate 3-phosphatidyltransferase, mitochondrial (PGS1, Q32NB8); Glycerol-3-phosphate acyltransferase 1, mitochondrial (GPAM, Q9HCL2); Glycerol-3-phosphate dehydrogenase [NAD(+)], cytoplasmic (GPD1, P21695); Phosphatidylglycerophosphatase and protein-tyrosine phosphatase 1 (PTPMT1, Q8WUK0); 1-acyl-sn-glycerol-3-phosphate acyltransferase epsilon (AGPAT5, Q9NUQ2)

Metabolites
CDP-DG(i-13:0/i-21:0); CDP-DG(i-18:0/18:2(9Z,11Z)); CL(i-13:0/i-21:0/i-18:0/18:2(9Z,11Z)); Coenzyme A; Cytidine monophosphate; Cytidine triphosphate; Dihydroxyacetone phosphate; Glycerol 3-phosphate; Hydrogen Ion; Isoheneicosanoyl-CoA; Isotridecanoyl-CoA; LPA(i-13:0/0:0); NAD; NADH; PA(i-13:0/i-21:0); PG(i-13:0/i-21:0); PGP(i-13:0/i-21:0); Phosphate; Pyrophosphate; Water

Summary
Cardiolipin (CL) is an important component of the inner mitochondrial membrane where it constitutes about 20% of the total lipid composition. It is essential for the optimal function of numerous enzymes that are involved in mitochondrial energy metabolism. (Wikipedia) Cardiolipin biosynthesis occurs mainly in the mitochondria, but there also exists an alternative synthesis route for CDP-diacylglycerol that takes place in the endoplasmic reticulum. This second route may supplement this pathway. All membrane-localized enzymes are coloured dark green in the image. First, dihydroxyacetone phosphate (or glycerone phosphate) from glycolysis is used by the cytosolic enzyme glycerol-3-phosphate dehydrogenase [NAD(+)] to synthesize sn-glycerol 3-phosphate. Second, the mitochondrial outer membrane enzyme glycerol-3-phosphate acyltransferase esterifies an acyl-group to the sn-1 position of sn-glycerol 3-phosphate to form 1-acyl-sn-glycerol 3-phosphate (lysophosphatidic acid or LPA). Third, the enzyme 1-acyl-sn-glycerol-3-phosphate acyltransferase converts LPA into phosphatidic acid (PA or 1,2-diacyl-sn-glycerol 3-phosphate) by esterifying an acyl-group to the sn-2 position of the glycerol backbone. PA is then transferred to the inner mitochondrial membrane to continue cardiolipin synthesis. Fourth, magnesium-dependent phosphatidate cytidylyltransferase catalyzes the conversion of PA into CDP-diacylglycerol. Fifth, CDP-diacylglycerol--glycerol-3-phosphate 3-phosphatidyltransferase synthesizes phosphatidylglycerophosphate (PGP). Sixth, phosphatidylglycerophosphatase and protein-tyrosine phosphatase dephosphorylates PGP to form phosphatidylglycerol (PG). Last, cardiolipin synthase catalyzes the synthesis of cardiolipin by transferring a phosphatidyl group from a second CDP-diacylglycerol to PG. It requires a divalent metal cation cofactor. Newly synthesized cardiolipins undergo remodeling, a process carried out by the enzyme tafazzin. A mutated tafazzin gene disrupts this post-synthetic remodeling and causes Barth syndrome (BTHS), an X-linked human disease (PMID: 16973164). BTHS patients seem to lack acyl specificity and consequently, many potential cardiolipin species can exist (PMID: 16226238).

References
PMID 16678169, PMID 21173190, PMID 22409430, PMID 18238778, PMID 16460752, PMID 24549054, PMID 7772607, PMID 14702039, PMID 17974005